Organism: Homo sapiens
Category: Metabolic

Summary:
A triglyceride (TG, triacylglycerol, TAG, or triacylglyceride) is an ester derived from glycerol and three fatty acids. Triglycerides are the main constituents of body fat in humans and other animals, as well as vegetable fat. They are also present in the blood to enable the bidirectional transference of adipose fat and blood glucose from the liver, and are a major component of human skin oils. (Wikipedia) De novo biosynthesis of triglycerides is also known as the phosphatidic acid pathway, and it is mainly associated with the liver and adipose tissue. All membrane-localized enzymes are coloured dark green in the image. First, dihydroxyacetone phosphate (or glycerone phosphate) from glycolysis is used by the cytosolic enzyme glycerol-3-phosphate dehydrogenase [NAD(+)] to synthesize sn-glycerol 3-phosphate. Second, the mitochondrial outer membrane enzyme glycerol-3-phosphate acyltransferase esterifies an acyl-group to the sn-1 position of sn-glycerol 3-phosphate to form 1-acyl-sn-glycerol 3-phosphate (lysophosphatidic acid or LPA). The next three steps are localized to the endoplasmic reticulum membrane. The enzyme 1-acyl-sn-glycerol-3-phosphate acyltransferase converts LPA into phosphatidic acid (1,2-diacyl-sn-glycerol 3-phosphate) by esterifying an acyl-group to the sn-2 position of the glycerol backbone. Next, magnesium-dependent phosphatidate phosphatase catalyzes the conversion of phosphatidic acid into diacylglycerol. Last, the enzyme diacylglycerol O-acyltransferase synthesizes triacylglycerol from diacylglycerol and a fatty acyl-CoA.

Reactions and transport:
1. NADH + Dihydroxyacetone phosphate + Hydrogen Ion => NAD + Glycerol 3-phosphate; catalyst: Glycerol-3-phosphate dehydrogenase [NAD(+)], cytoplasmic (GPD1)
2. Isodocosanoyl-CoA + Glycerol 3-phosphate => Coenzyme A + LPA(i-22:0/0:0); catalyst: Glycerol-3-phosphate acyltransferase 1, mitochondrial (GPAM)
3. LPA(i-22:0/0:0) + Octanoyl-CoA => Coenzyme A + PA(i-22:0/8:0); catalyst: 1-acyl-sn-glycerol-3-phosphate acyltransferase alpha (AGPAT1)
4. Water + PA(i-22:0/8:0) => DG(i-22:0/8:0/0:0) + Phosphate; catalyst: Phosphatidate phosphatase LPIN1 (LPIN1)
5. Isopentadecanoyl-CoA + DG(i-22:0/8:0/0:0) => Coenzyme A + TG(i-22:0/8:0/i-15:0); catalyst: Diacylglycerol O-acyltransferase 1 (DGAT1)

Linked pathways:
Glycolysis via Dihydroxyacetone phosphate

Proteins:
Glycerol-3-phosphate acyltransferase 1, mitochondrial (GPAM, Q9HCL2); Glycerol-3-phosphate dehydrogenase [NAD(+)], cytoplasmic (GPD1, P21695); 1-acyl-sn-glycerol-3-phosphate acyltransferase alpha (AGPAT1, Q99943); Diacylglycerol O-acyltransferase 1 (DGAT1, O75907); Phosphatidate phosphatase LPIN1 (LPIN1, Q14693)

Metabolites:
Coenzyme A; DG(i-22:0/8:0/0:0); Dihydroxyacetone phosphate; Glycerol 3-phosphate; Hydrogen Ion; Isodocosanoyl-CoA; Isopentadecanoyl-CoA; LPA(i-22:0/0:0); NAD; NADH; Octanoyl-CoA; PA(i-22:0/8:0); Phosphate; TG(i-22:0/8:0/i-15:0); Water

References:
PMID 18238778, PMID 21873652, PMID 16214399, PMID 8944226, PMID 24549054, PMID 7772607, PMID 14702039, PMID 17974005

Pathway: De Novo Triacylglycerol Biosynthesis TG(i-22:0/8:0/i-15:0) (SMP0041948, PW042852)